Pathway: Biosynthesis of various plant secondary metabolites - Cedecea neteri ND14a
KEGG pathway cen00999
Organism: Cedecea neteri ND14a (Prokaryotes > Bacteria > Enterobacteria > Cedecea)
Projected from a reference pathway through KEGG orthologs, so not all of it need apply to this organism.
Class: Metabolism > Biosynthesis of other secondary metabolites

[Reactions]
* L-Methionine => S-Adenosyl-L-methionine. Orthophosphate + Diphosphate + S-Adenosyl-L-methionine <=> ATP + L-Methionine + H2O (R00177, EC 2.5.1.6). Catalysed by S-adenosylmethionine synthetase: LH86_01860.
* cis-beta-D-Glucosyl-2-hydroxycinnamate => cis-2-Hydroxycinnamate. cis-beta-D-Glucosyl-2-hydroxycinnamate + H2O <=> cis-2-Hydroxycinnamate + D-Glucose (R04998, EC 3.2.1.21). Catalysed by beta-glucosidase: LH86_11510.
* 3-Dehydroshikimate => 3,5-Dehydroshikimate. 3-Dehydroshikimate + NADP+ <=> 3,5-Dehydroshikimate + NADPH + H+ (R12885, EC 1.1.1.25). Catalysed by shikimate dehydrogenase: LH86_03245.
